Glyoxylate and dicarboxylate metabolism in Ligilactobacillus salivarius
Subsystem of Lactobacillus salivarius strain KLF005 (Tjmoutinho/Lactobacillus), a genome-scale metabolic model of Ligilactobacillus salivarius. It holds 5 reactions and 5 genes.
The model file names no subsystems; reactions are grouped by the subsystem or pathway that their identifiers have in BiGG, VMH, KEGG or MetaCyc, so a group may be only a fragment of its pathway.

1. (R)-Glycerate:NAD+ oxidoreductase, EC 1.1.1.60
   NAD + Glycerate ⇌ NADH + H+ + Tartronate semialdehyde  (cytosol)
   Genes: (1624__SBML_DOTYSBML_DOT__peg_._1016 or 1624__SBML_DOTYSBML_DOT__peg_._199) or (1624__SBML_DOTYSBML_DOT__peg_._1016 or 1624__SBML_DOTYSBML_DOT__peg_._199)

2. (R)-Glycerate:NADP+ oxidoreductase, EC 1.1.1.60
   NADP + Glycerate ⇌ NADPH + H+ + Tartronate semialdehyde  (cytosol)
   Genes: (1624__SBML_DOTYSBML_DOT__peg_._1016 or 1624__SBML_DOTYSBML_DOT__peg_._199) or (1624__SBML_DOTYSBML_DOT__peg_._1016 or 1624__SBML_DOTYSBML_DOT__peg_._199)

3. glycine synthase, EC 1.4.4.2, 1.8.1.4, 2.1.2.10
   NAD + Glycine + Tetrahydrofolate ⇌ NADH + CO2 + NH3 + 5-10-Methylenetetrahydrofolate  (cytosol)
   Genes: 1624__SBML_DOTYSBML_DOT__peg_._1485

4. 2-Phosphoglycolate phosphohydrolase, EC 3.1.3.18
   H2O + 2-Phosphoglycolate → Phosphate + Glycolate  (cytosol)
   Genes: 1624__SBML_DOTYSBML_DOT__peg_._920

5. hydroxypyruvate carboxy-lyase (glycolaldehyde-forming), EC 4.1.1.40
   H+ + Hydroxypyruvate ⇌ CO2 + Glycolaldehyde  (cytosol)
   Genes: 1624__SBML_DOTYSBML_DOT__peg_._2154

Genes: 1624__SBML_DOTYSBML_DOT__peg_._1016, 1624__SBML_DOTYSBML_DOT__peg_._199, 1624__SBML_DOTYSBML_DOT__peg_._1485, 1624__SBML_DOTYSBML_DOT__peg_._920, 1624__SBML_DOTYSBML_DOT__peg_._2154